One subsystem of Pseudomonas_aeruginosa_X9820_SEED_model (liaochen1988/Source_code_for_Pseudomonas_Metabolomics_Paper), a genome-scale metabolic model of Pseudomonas aeruginosa: 18 reactions and 24 genes.
The model file names no subsystems; reactions are grouped by the subsystem or pathway that their identifiers have in BiGG, VMH, KEGG or MetaCyc, so a group may be only a fragment of its pathway.

1. N-Acetyl-L-aspartate amidohydrolase, EC 3.5.1.15
   H2O + N-Acetyl-L-aspartate <=> Acetate + L-Aspartate  (cytosol_0)
   Genes: fig|287.6627.peg.5328

2. L-Aspartic acid:oxygen oxidoreductase (deaminating), EC 1.4.3.16, 1.4.3.2
   H2O + O2 + L-Aspartate => NH3 + H2O2 + Oxaloacetate  (cytosol_0)
   Genes: fig|287.6627.peg.4563

3. L-Aspartate:2-oxoglutarate aminotransferase, EC 2.6.1.1
   2-Oxoglutarate + L-Aspartate <=> L-Glutamate + Oxaloacetate  (cytosol_0)
   Genes: fig|287.6627.peg.5388 or fig|287.6627.peg.4443 or fig|287.6627.peg.5860 or fig|287.6627.peg.277 or fig|287.6627.peg.798

4. L glutamine D fructose 6 phosphate isomerase deaminating, EC 2.6.1.16
   L-Glutamine + D-fructose-6-phosphate <=> L-Glutamate + D-Glucosamine phosphate  (cytosol_0)
   Genes: fig|287.6627.peg.2183

5. S 1 pyrroline 5 carboxylate NAD oxidoreductase, EC 1.5.1.12
   2 H2O + NAD + 1-Pyrroline-5-carboxylate <=> NADH + L-Glutamate + H+  (cytosol_0)
   Genes: fig|287.6627.peg.4542

6. L-Glutamate:NAD+ oxidoreductase (deaminating), EC 1.4.1.2, 1.4.1.3, 1.4.1.4
   H2O + NAD + L-Glutamate <=> NADH + NH3 + 2-Oxoglutarate + H+  (cytosol_0)
   Genes: fig|287.6627.peg.1928

7. 4-Aminobutanoate:2-oxoglutarate aminotransferase, EC 2.6.1.19
   2-Oxoglutarate + GABA <=> L-Glutamate + 4-Oxobutanoate  (cytosol_0)
   Genes: fig|287.6627.peg.275

8. L-Glutamate:ammonia ligase (ADP-forming), EC 6.3.1.2
   ATP + NH3 + L-Glutamate => ADP + Phosphate + L-Glutamine + H+  (cytosol_0)
   Genes: fig|287.6627.peg.5537

9. L-aspartate:L-glutamine amido-ligase (AMP-forming), EC 6.3.5.4
   H2O + ATP + L-Aspartate + L-Glutamine => PPi + AMP + L-Glutamate + 2 H+ + L-Asparagine  (cytosol_0)
   Genes: fig|287.6627.peg.1514 or fig|287.6627.peg.3150 or fig|287.6627.peg.59

10. L-Glutamate:NADP+ oxidoreductase (deaminating), EC 1.4.1.3, 1.4.1.4
   H2O + NADP + L-Glutamate <=> NADPH + NH3 + 2-Oxoglutarate + H+  (cytosol_0)
   Genes: fig|287.6627.peg.4965

11. L-Glutamate:NADP+ oxidoreductase (transaminating), EC 1.4.1.13
   NADP + 2 L-Glutamate <=> NADPH + 2-Oxoglutarate + L-Glutamine + H+  (cytosol_0)
   Genes: fig|287.6627.peg.5451 and fig|287.6627.peg.5452

12. L-Glutamine amidohydrolase, EC 3.5.1.2, 3.5.1.38, 6.3.5.4
   H2O + L-Glutamine => NH3 + L-Glutamate  (cytosol_0)
   Genes: fig|287.6627.peg.3625

13. Succinate-semialdehyde:NADP+ oxidoreductase, EC 1.2.1.16, 1.2.1.79
   H2O + NADP + 4-Oxobutanoate => NADPH + Succinate + 2 H+  (cytosol_0)
   Genes: fig|287.6627.peg.5565

14. Succinate-semialdehyde:NAD+ oxidoreductase, EC 1.2.1.16, 1.2.1.24
   H2O + NAD + 4-Oxobutanoate => NADH + Succinate + 2 H+  (cytosol_0)
   Genes: fig|287.6627.peg.5565

15. L-Citrulline:L-aspartate ligase (AMP-forming), EC 6.3.4.5
   ATP + L-Aspartate + Citrulline <=> PPi + AMP + 2 H+ + L-Argininosuccinate  (cytosol_0)
   Genes: fig|287.6627.peg.1467

16. 2 Nomega L argininosuccinate arginine lyase fumarate forming, EC 4.3.2.1
   L-Argininosuccinate <=> L-Arginine + Fumarate  (cytosol_0)
   Genes: fig|287.6627.peg.5688

17. L-Aspartate ammonia-lyase, EC 3.5.1.38, 4.3.1.1
   L-Aspartate <=> NH3 + Fumarate  (cytosol_0)
   Genes: fig|287.6627.peg.5858

18. Carbon dioxide ammonia ligase ADP forming carbamate phosphorylating, EC 6.3.4.16, 6.3.4.16-
   H2O + 2 ATP + CO2 + NH3 <=> 2 ADP + Phosphate + 3 H+ + Carbamoylphosphate  (cytosol_0)
   Genes: fig|287.6627.peg.1350

Genes: fig|287.6627.peg.5565, fig|287.6627.peg.4563, fig|287.6627.peg.1514, fig|287.6627.peg.3150, fig|287.6627.peg.59, fig|287.6627.peg.5688, fig|287.6627.peg.5328, fig|287.6627.peg.2183, fig|287.6627.peg.4542, fig|287.6627.peg.1928, fig|287.6627.peg.275, fig|287.6627.peg.5537, fig|287.6627.peg.1350, fig|287.6627.peg.3625, fig|287.6627.peg.4965, fig|287.6627.peg.5388, fig|287.6627.peg.4443, fig|287.6627.peg.5860, fig|287.6627.peg.277, fig|287.6627.peg.798, fig|287.6627.peg.1467, fig|287.6627.peg.5451, fig|287.6627.peg.5452, fig|287.6627.peg.5858

Subsystem: Alanine, aspartate and glutamate metabolism